Glycine, serine, alanine, and threonine metabolism in Enterococcus faecalis ATCC 19433
Subsystem of AGORA2 Enterococcus faecalis ATCC 19433, a genome-scale metabolic model of Enterococcus faecalis ATCC 19433, version 2.01. It holds 14 reactions and 19 genes.

1. aspartate kinase, irreversible
   L-aspartate + ATP → 4-Phospho-L-aspartate + ADP  (cytosol)
   Genes: 1169286.3.301.peg

2. aspartate-semialdehyde dehydrogenase, EC 1.2.1.11
   L-Aspartate 4-semialdehyde + NADP+ + phosphate ⇌ 4-Phospho-L-aspartate + H+ + NADPH  (cytosol)
   Genes: 1169286.3.1051_2.peg
   MetaNetX MNXR832

3. choline dehydrogenase, EC 1.1.1.-, 1.1.1.1
   Choline + NAD+ → betaine aldehyde + H+ + NADH  (cytosol)
   Genes: WP_002409953.1 or WP_010816200.1 or WMC_RS10705 or WMC_RS07260
   Rhea 33054; KEGG R08557; MetaNetX MNXR96697

4. L-Serine hydro-lyase (adding homocysteine)
   Hydrogen sulfide + L-serine → L-cysteine + H2O  (cytosol)
   Genes: WMC_RS04890
   MetaNetX MNXR35532

5. glycine cleavage complex, EC 2.1.2.10
   S-Aminomethyldihydrolipoylprotein + 5,6,7,8-Tetrahydrofolate → Dihydrolipolprotein + 5,10-Methylenetetrahydrofolate + Ammonium  (cytosol)
   Genes: (unknown gene and WMC_RS14225) or (WMC_RS11400 or WP_002364081.1)
   MetaNetX MNXR82977

6. glycine-cleavage complex, EC 1.8.1.4
   Dihydrolipolprotein + NAD+ → H+ + Lipoylprotein + NADH  (cytosol)
   Genes: WP_002355383.1 or (unknown gene and WMC_RS14225) or (unknown gene and WMC_RS14225 and unknown gene)
   MetaNetX MNXR2572

7. glycine hydroxymethyltransferase
   L-serine + 5,6,7,8-Tetrahydrofolate → Glycine + H2O + 5,10-Methylenetetrahydrofolate  (cytosol)
   Genes: 1169286.3.2160.peg

8. homoserine dehydrogenase (NADH), EC 1.1.1.3
   L-homoserine + NAD+ ⇌ L-Aspartate 4-semialdehyde + H+ + NADH  (cytosol)
   Genes: 1169286.3.2080.peg
   MetaNetX MNXR3044

9. homoserine dehydrogenase (NADPH), EC 1.1.1.3
   L-homoserine + NADP+ ⇌ L-Aspartate 4-semialdehyde + H+ + NADPH  (cytosol)
   Genes: 1169286.3.2080.peg
   MetaNetX MNXR3045

10. homoserine kinase, EC 2.7.1.39
   ATP + L-homoserine → ADP + H+ + O-phosphonato-L-homoserine(2-)  (cytosol)
   Genes: 1169286.3.2078_6.peg
   Rhea 13988; KEGG R01771; MetaNetX MNXR100737

11. Threonine Synthase, EC 4.2.3.1
   H2O + O-phosphonato-L-homoserine(2-) → phosphate + L-threonine  (cytosol)
   Genes: 1169286.3.2079.peg
   KEGG R01466; MetaNetX MNXR104846

12. L-Threonine Deaminase, EC 4.3.1.19
   L-threonine → 2-Oxobutanoate + Ammonium  (cytosol)
   Genes: 1169286.3.2187_1.peg
   KEGG R00996; MetaNetX MNXR104714

13. 3-Phospho-D-glycerateNAD+ 2-oxidoreductase, EC 1.1.1.95
   3-Phospho-D-glycerate + NAD+ ⇌ 3-phosphonatooxypyruvate(3-) + H+ + NADH  (cytosol)
   Genes: 1169286.3.2432.peg or 1169286.3.2696.peg
   MetaNetX MNXR4184

14. serine-pyruvate aminotransferase, EC 2.6.1.51
   Pyruvate + L-serine ⇌ L-alanine + 3-hydroxypyruvate  (cytosol)
   Genes: WMC_RS16305 and WMC_RS16305
   KEGG R00585; MetaNetX MNXR104504